# Butanoate metabolism - Helicobacter pylori P12
KEGG pathway hpp00650
Organism: Helicobacter pylori P12 (Prokaryotes > Bacteria > Campylobacterota > Helicobacter)
Genes are placed on KEGG's reference pathway by orthology. The organism may not use every step.
Class: Metabolism > Carbohydrate metabolism

## Reactions
  Acetyl-CoA <=> Acetoacetyl-CoA. 2 Acetyl-CoA <=> CoA + Acetoacetyl-CoA (R00238, EC 2.3.1.9). Catalysed by acetyl-CoA C-acetyltransferase: HPP12_0701.
  Acetoacetate <=> Acetoacetyl-CoA. Succinyl-CoA + Acetoacetate <=> Succinate + Acetoacetyl-CoA (R00410, EC 2.8.3.5). Catalysed by 3-oxoacid CoA-transferase subunit A: scoA (HPP12_0702); 3-oxoacid CoA-transferase subunit B: scoB (HPP12_0703).
  Succinate <=> Fumarate. Quinone + Succinate <=> Hydroquinone + Fumarate (R02164, EC 1.3.5.1). Catalysed by succinate dehydrogenase flavoprotein subunit: frdA (HPP12_0193); succinate dehydrogenase iron-sulfur subunit: frdB (HPP12_0192); succinate dehydrogenase subunit C: frdC (HPP12_0194).
  Pyruvate => Acetyl-CoA. 2 Reduced ferredoxin + Acetyl-CoA + CO2 + 2 H+ <=> 2 Oxidized ferredoxin + Pyruvate + CoA (R01196, EC 1.2.7.1, 1.2.7.11). Catalysed by pyruvate ferredoxin oxidoreductase alpha subunit: porA (HPP12_1075); pyruvate ferredoxin oxidoreductase beta subunit: porB (HPP12_1076); pyruvate ferredoxin oxidoreductase delta subunit: porD (HPP12_1074); pyruvate ferredoxin oxidoreductase gamma subunit: porG (HPP12_1073); 2-oxoglutarate/2-oxoacid ferredoxin oxidoreductase subunit alpha: oorA (HPP12_0596); 2-oxoglutarate/2-oxoacid ferredoxin oxidoreductase subunit beta: oorB (HPP12_0597).
